Fatty acid biosynthesis in Methanocaldococcus vulcanius (strain ATCC 700851 / DSM 12094 / M7)
Subsystem of Path2Models BMID000000140852, a genome-scale metabolic model of Methanocaldococcus vulcanius (strain ATCC 700851 / DSM 12094 / M7). It holds 1 reaction and 1 gene.
The model assigns no subsystems; reactions are grouped by the KEGG pathway of their KEGG reaction, so a group may be only a fragment of its pathway. Arrows are two-way because the pipeline did not curate directions.

1. Acetyl-CoA:carbon-dioxide ligase (ADP-forming), EC 6.4.1.2
   H(+) + malonyl-CoA(5-) + ADP + phosphate <=> acetyl-CoA(4-) + ATP + bicarbonate  (intracellular)
   Genes: METVU_RS04285 [Metvu_0876]
   KEGG R00742